KBase model GCF_000250675.2: Glycolysis / Gluconeogenesis
Organism: Nocardia brasiliensis ATCC 700358
20 reactions and 55 genes.
The model file names no subsystems; reactions are grouped by the subsystem or pathway that their identifiers have in BiGG, VMH, KEGG or MetaCyc, so a group may be only a fragment of its pathway.

1. Salicin 6-phosphate glucohydrolase (rxn03482_c0), EC 3.2.1.86
   H2O + Salicin-6P → beta-D-Glucose 6-phosphate + Saligenin  (cytosol)
   Genes: O3I_RS14685

2. beta-D-Glucose 6-phosphate ketol-isomerase (rxn02380_c0), EC 5.3.1.9
   beta-D-Glucose 6-phosphate ⇌ D-fructose-6-phosphate  (cytosol)
   Genes: O3I_RS37865

3. alpha-D-Glucose 6-phosphate ketol-isomerase (rxn01977_c0), EC 5.1.3.15, 5.3.1.9
   D-glucose-6-phosphate ⇌ beta-D-Glucose 6-phosphate  (cytosol)
   Genes: O3I_RS37865

4. D-Glyceraldehyde-3-phosphate:NAD+ oxidoreductase(phosphorylating) (rxn00781_c0), EC 1.2.1.12, 1.2.1.59
   NAD + Phosphate + Glyceraldehyde3-phosphate ⇌ NADH + H+ + 1,3-Bisphospho-D-glycerate  (cytosol)
   Genes: O3I_RS28215

5. ATP:3-phospho-D-glycerate 1-phosphotransferase (rxn01100_c0), EC 2.7.2.3
   ATP + 3-Phosphoglycerate ⇌ ADP + 1,3-Bisphospho-D-glycerate  (cytosol)
   Genes: O3I_RS28210

6. 3-Phospho-D-glyceroyl phosphate phosphohydrolase (rxn01103_c0), EC 3.6.1.7
   H2O + 1,3-Bisphospho-D-glycerate → Phosphate + H+ + 3-Phosphoglycerate  (cytosol)
   Genes: O3I_RS31540

7. 2-Phospho-D-glycerate 2,3-phosphomutase (rxn01106_c0), EC 5.4.2.1, 5.4.2.11, 5.4.2.12
   2-Phospho-D-glycerate ⇌ 3-Phosphoglycerate  (cytosol)
   Genes: O3I_RS39075

8. GTP:oxaloacetate carboxy-lyase (adding GTP;phosphoenolpyruvate-forming) (rxn00305_c0), EC 4.1.1.32
   Oxaloacetate + GTP → CO2 + GDP + Phosphoenolpyruvate  (cytosol)
   Genes: O3I_RS18175 and O3I_RS40890

9. ATP:pyruvate 2-O-phosphotransferase (rxn00148_c0), EC 2.7.1.40
   ATP + Pyruvate ⇌ ADP + Phosphoenolpyruvate + H+  (cytosol)
   Genes: O3I_RS12620

10. 2-phospho-D-glycerate hydro-lyase (phosphoenolpyruvate-forming) (rxn00459_c0), EC 4.2.1.11
   2-Phospho-D-glycerate ⇌ H2O + Phosphoenolpyruvate  (cytosol)
   Genes: O3I_RS36990

11. (S)-Lactate:NAD+ oxidoreductase (rxn00499_c0), EC 1.1.1.27
   NAD + L-Lactate ⇌ NADH + Pyruvate + H+  (cytosol)
   Genes: O3I_RS10745 and O3I_RS17675

12. pyruvate:thiamin diphosphate acetaldehydetransferase (decarboxylating) (rxn00011_c0), EC 1.2.4.1, 2.2.1.6, 4.1.1.1
   Pyruvate + TPP + H+ → CO2 + 2-Hydroxyethyl-ThPP  (cytosol)
   Genes: (O3I_RS32075 and O3I_RS32070) or (O3I_RS11050 and O3I_RS16120) or (O3I_RS19365 and O3I_RS06035 and O3I_RS19360 and O3I_RS06040)

13. 2-(alpha-Hydroxyethyl)thiamine diphosphate:lipoamide (rxn02342_c0), EC 1.2.4.1
   Lipoamide + 2-Hydroxyethyl-ThPP ⇌ TPP + S-Acetyldihydrolipoamide  (cytosol)
   Genes: (O3I_RS11050 and O3I_RS16120) or (O3I_RS19365 and O3I_RS06035 and O3I_RS19360 and O3I_RS06040)

14. acetyl-CoA:enzyme N6-(dihydrolipoyl)lysine S-acetyltransferase (rxn01871_c0), EC 2.3.1.12
   Acetyl-CoA + Dihydrolipoamide ⇌ CoA + S-Acetyldihydrolipoamide  (cytosol)
   Genes: O3I_RS19355 and O3I_RS06030

15. D-glyceraldehyde-3-phosphate aldose-ketose-isomerase (rxn00747_c0), EC 5.3.1.1
   Glyceraldehyde3-phosphate ⇌ Glycerone-phosphate  (cytosol)
   Genes: O3I_RS28205

16. Arbutin 6-phosphate glucohydrolase (rxn03481_c0), EC 3.2.1.86
   H2O + Arbutin-6P → Quinol + beta-D-Glucose 6-phosphate  (cytosol)
   Genes: O3I_RS14685

17. Ethanol:NAD+ oxidoreductase (rxn00543_c0), EC 1.1.1.1, 1.1.1.71
   NAD + Ethanol ⇌ NADH + H+ + Acetaldehyde  (cytosol)
   Genes: O3I_RS39255 and O3I_RS34485 and O3I_RS10385 and O3I_RS10550 and O3I_RS30490 and O3I_RS21535 and O3I_RS17820 and O3I_RS21395 and O3I_RS15460

18. Acetaldehyde:NAD+ oxidoreductase (rxn00506_c0), EC 1.2.1.3, 1.2.1.5
   H2O + NAD + Acetaldehyde → NADH + Acetate + 2 H+  (cytosol)
   Genes: O3I_RS21400 and O3I_RS36220 and O3I_RS00500 and O3I_RS35125 and O3I_RS14600 and O3I_RS40430 and O3I_RS22545 and O3I_RS25020 and O3I_RS30330 and O3I_RS20315 and O3I_RS14330 and O3I_RS27315 and O3I_RS20350 and O3I_RS29300 and O3I_RS02235 and O3I_RS26210 and O3I_RS26200 and O3I_RS07060 and O3I_RS40865

19. Acetate:CoA ligase (AMP-forming) (rxn00175_c0), EC 6.2.1.1
   ATP + CoA + Acetate ⇌ PPi + AMP + Acetyl-CoA + H+  (cytosol)
   Genes: O3I_RS03795 and O3I_RS12080 and O3I_RS01870

20. alpha-D-Glucose 1-phosphate 1,6-phosphomutase (rxn00704_c0), EC 5.4.2.2, 5.4.2.5
   Glucose-1-phosphate ⇌ D-glucose-6-phosphate  (cytosol)
   Genes: O3I_RS33980

Genes: O3I_RS11050, O3I_RS16120, O3I_RS19365, O3I_RS06035, O3I_RS19360, O3I_RS06040, O3I_RS12620, O3I_RS14685, O3I_RS28215, O3I_RS21400, O3I_RS36220, O3I_RS00500, O3I_RS35125, O3I_RS14600, O3I_RS40430, O3I_RS22545, O3I_RS25020, O3I_RS30330, O3I_RS20315, O3I_RS14330, O3I_RS27315, O3I_RS20350, O3I_RS29300, O3I_RS02235, O3I_RS26210, O3I_RS26200, O3I_RS07060, O3I_RS40865, O3I_RS18175, O3I_RS40890, O3I_RS37865, O3I_RS10745, O3I_RS17675, O3I_RS28205, O3I_RS19355, O3I_RS06030, O3I_RS28210, O3I_RS39075, O3I_RS31540, O3I_RS39255, O3I_RS34485, O3I_RS10385, O3I_RS10550, O3I_RS30490, O3I_RS21535, O3I_RS17820, O3I_RS21395, O3I_RS15460, O3I_RS32075, O3I_RS32070, O3I_RS36990, O3I_RS03795, O3I_RS12080, O3I_RS01870, O3I_RS33980